Pathway: Pentose and glucuronate interconversions - Sphingomonas sp. NIC1
KEGG pathway snj00040
Organism: Sphingomonas sp. NIC1 (Prokaryotes > Bacteria > Alphaproteobacteria > Sphingomonas)
Genes are placed on KEGG's reference pathway by orthology. The organism may not use every step.
Class: Metabolism > Carbohydrate metabolism

[Reactions]
UDP-glucose <=> UDP-glucuronate. UDP-glucose + H2O + 2 NAD+ <=> UDP-glucuronate + 2 NADH + 2 H+ (R00286, EC 1.1.1.22). Catalysed by UDPglucose 6-dehydrogenase: A7E77_05525.
D-Xylulose <=> D-Xylulose 5-phosphate. ATP + D-Xylulose <=> ADP + D-Xylulose 5-phosphate (R01639, EC 2.7.1.17). Catalysed by xylulokinase: A7E77_04030.
Pectate => Digalacturonate. Pectate + H2O <=> Digalacturonate + Pectate (R02360, EC 3.2.1.15). Catalysed by polygalacturonase: A7E77_09515.
D-Glucose 1-phosphate => UDP-glucose. UTP + D-Glucose 1-phosphate <=> Diphosphate + UDP-glucose (R00289, EC 2.7.7.9). Catalysed by UTP--glucose-1-phosphate uridylyltransferase: A7E77_13240.
D-Xylose => D-Xylonolactone. D-Xylose + NAD+ <=> D-Xylonolactone + NADH + H+ (R01429, EC 1.1.1.175). Catalysed by D-xylose 1-dehydrogenase: A7E77_12650.
D-Xylonolactone <=> D-Xylonate. D-Xylonolactone + H2O <=> D-Xylonate (R02427, EC 3.1.1.110). Catalysed by xylono-1,5-lactonase: A7E77_09050.
D-Xylonate <=> 2-Dehydro-3-deoxy-D-xylonate. D-Xylonate <=> 2-Dehydro-3-deoxy-D-xylonate + H2O (R02429, EC 4.2.1.82). Catalysed by xylonate dehydratase: A7E77_05060.
2,5-Dioxopentanoate => 2-Oxoglutarate. 2,5-Dioxopentanoate + NADP+ + H2O <=> 2-Oxoglutarate + NADPH + H+ (R00264, EC 1.2.1.26). Catalysed by 2,5-dioxopentanoate dehydrogenase: A7E77_09080.
D-Xylose <=> D-Xylulose (R01432, EC 5.3.1.5). Catalysed by xylose isomerase: A7E77_04035.
Pectate => D-Galacturonate. Pectate + H2O <=> D-Galacturonate + Pectate (R01982, EC 3.2.1.15). Catalysed by polygalacturonase: A7E77_09515.
5-Dehydro-4-deoxy-D-glucuronate <=> (4S)-4,6-Dihydroxy-2,5-dioxohexanoate (R04383, EC 5.3.1.17). Catalysed by 4-deoxy-L-threo-5-hexosulose-uronate ketol-isomerase: A7E77_11705.
2-Dehydro-3-deoxy-D-gluconate <=> (4S)-4,6-Dihydroxy-2,5-dioxohexanoate. 2-Dehydro-3-deoxy-D-gluconate + NAD+ <=> (4S)-4,6-Dihydroxy-2,5-dioxohexanoate + NADH + H+ (R01542, EC 1.1.1.127). Catalysed by 2-dehydro-3-deoxy-D-gluconate 5-dehydrogenase: A7E77_11710.
D-Ribulose 5-phosphate <=> D-Xylulose 5-phosphate (R01529, EC 5.1.3.1). Catalysed by ribulose-phosphate 3-epimerase: A7E77_06485.
